Heme synthesis in Mediterraneibacter gnavus ATCC 29149
Subsystem of Ruminococcus (TobyL98/RP2_gutFBA), a genome-scale metabolic model of Mediterraneibacter gnavus ATCC 29149. It holds 5 reactions and 3 genes.

reaction | equation | compartment | EC | gene rule | PMID
CPPPGO: coproporphyrinogen oxidase (O2 required) | 2 H+ + O2 + Coproporphyrinogen III → 2 H2O + 2 CO2 + Protoporphyrinogen IX | cytosol | 1.3.3.3 | 411470.6.peg.349 | -
G1SAT: glutamate-1-semialdehyde aminotransferase | L-Glutamate 1-semialdehyde ⇌ 5-Amino-4-oxopentanoate | cytosol | 5.4.3.8 | - | -
PPBNGS: porphobilinogen synthase | 2 5-Amino-4-oxopentanoate → 2 H2O + H+ + Porphobilinogen | cytosol | 4.2.1.24 | - | -
HMBS: hydroxymethylbilane synthase | H2O + 4 Porphobilinogen → 4 Ammonium + Hydroxymethylbilane | cytosol | 2.5.1.61, 4.3.1.8 | 411470.6.peg.2881 | -
UPP3S: uroporphyrinogen-III synthase | Hydroxymethylbilane → H2O + Uroporphyrinogen III | cytosol | 4.2.1.75 | 411470.6.peg.2879 | -